Pathway: Carbon metabolism - Martelella endophytica
KEGG pathway mey01200
Organism: Martelella endophytica (Prokaryotes > Bacteria > Alphaproteobacteria > Martelella)
Projected from a reference pathway through KEGG orthologs, so not all of it need apply to this organism.
Class: Pathway map

Pentose phosphate pathway (Pentose phosphate cycle) (module M00004, complete in this genome):
1) beta-D-Glucose 6-phosphate => D-Glucono-1,5-lactone 6-phosphate. beta-D-Glucose 6-phosphate + NADP+ <=> D-Glucono-1,5-lactone 6-phosphate + NADPH + H+ (R02736, EC 1.1.1.363, 1.1.1.49). Catalysed by glucose-6-phosphate 1-dehydrogenase: TM49_00200. Alternatively: beta-D-Glucose 6-phosphate + NAD+ <=> D-Glucono-1,5-lactone 6-phosphate + NADH + H+ (R10907, EC 1.1.1.363). Catalysed by glucose-6-phosphate 1-dehydrogenase: TM49_00200.
2) D-Glucono-1,5-lactone 6-phosphate => 6-Phospho-D-gluconate. D-Glucono-1,5-lactone 6-phosphate + H2O <=> 6-Phospho-D-gluconate (R02035, EC 3.1.1.31). Catalysed by 6-phosphogluconolactonase: TM49_00205.
3) 6-Phospho-D-gluconate => D-Ribulose 5-phosphate. 6-Phospho-D-gluconate + NADP+ <=> D-Ribulose 5-phosphate + CO2 + NADPH + H+ (R01528, EC 1.1.1.44). Catalysed by 6-phosphogluconate dehydrogenase: TM49_13320. Alternatively: 6-Phospho-D-gluconate + NAD+ <=> D-Ribulose 5-phosphate + CO2 + NADH + H+ (R10221, EC 1.1.1.343). Catalysed by 6-phosphogluconate dehydrogenase: TM49_13320.
4) D-Ribulose 5-phosphate <=> D-Xylulose 5-phosphate (R01529, EC 5.1.3.1). Catalysed by ribulose-phosphate 3-epimerase: TM49_14220.
5) From the product of step 3: D-Ribulose 5-phosphate <=> D-Ribose 5-phosphate. D-Ribose 5-phosphate <=> D-Ribulose 5-phosphate (R01056, EC 5.3.1.6). Catalysed by ribose 5-phosphate isomerase A: TM49_17740.
6) D-Ribose 5-phosphate + D-Xylulose 5-phosphate <=> Sedoheptulose 7-phosphate + D-Glyceraldehyde 3-phosphate. Sedoheptulose 7-phosphate + D-Glyceraldehyde 3-phosphate <=> D-Ribose 5-phosphate + D-Xylulose 5-phosphate (R01641, EC 2.2.1.1). Catalysed by transketolase: TM49_12865.
7) Sedoheptulose 7-phosphate + D-Glyceraldehyde 3-phosphate <=> D-Erythrose 4-phosphate + D-Fructose 6-phosphate (R08575, EC 2.2.1.2). Catalysed by transaldolase: TM49_05095.
8) D-Erythrose 4-phosphate + D-Xylulose 5-phosphate <=> D-Fructose 6-phosphate + D-Glyceraldehyde 3-phosphate. D-Fructose 6-phosphate + D-Glyceraldehyde 3-phosphate <=> D-Erythrose 4-phosphate + D-Xylulose 5-phosphate (R01067, EC 2.2.1.1). Catalysed by transketolase: TM49_12865.
9) D-Fructose 6-phosphate <=> alpha-D-Glucose 6-phosphate. alpha-D-Glucose 6-phosphate <=> D-Fructose 6-phosphate (R13199, EC 5.3.1.9). Catalysed by glucose-6-phosphate isomerase: TM49_05875.
10) alpha-D-Glucose 6-phosphate <=> beta-D-Glucose 6-phosphate (R02739, EC 5.3.1.9). Catalysed by glucose-6-phosphate isomerase: TM49_05875.

Citrate cycle (TCA cycle, Krebs cycle) (module M00009, complete in this genome):
1) Acetyl-CoA + Oxaloacetate <=> Citrate. Citrate + CoA <=> Acetyl-CoA + H2O + Oxaloacetate (R00351, EC 2.3.3.1). Catalysed by citrate synthase: gltA (TM49_14980).
2) Citrate => Isocitrate. Citrate <=> cis-Aconitate + H2O (R01325, EC 4.2.1.3). Catalysed by aconitate hydratase A / 2-methylisocitrate dehydratase: TM49_00575. Then: Isocitrate <=> cis-Aconitate + H2O (R01900, EC 4.2.1.3). Catalysed by aconitate hydratase A / 2-methylisocitrate dehydratase: TM49_00575. Alternatively: Citrate <=> Isocitrate (R01324, EC 4.2.1.3). Catalysed by aconitate hydratase A / 2-methylisocitrate dehydratase: TM49_00575.
3) Isocitrate => 2-Oxoglutarate. Isocitrate + NADP+ <=> Oxalosuccinate + NADPH + H+ (R01899, EC 1.1.1.42). Catalysed by isocitrate dehydrogenase: TM49_14770. Then: Oxalosuccinate <=> 2-Oxoglutarate + CO2 (R00268, EC 1.1.1.42). Catalysed by isocitrate dehydrogenase: TM49_14770. Alternatively: Isocitrate + NADP+ <=> 2-Oxoglutarate + CO2 + NADPH + H+ (R00267, EC 1.1.1.42). Catalysed by isocitrate dehydrogenase: TM49_14770.
4) 2-Oxoglutarate + Enzyme N6-(lipoyl)lysine => [Dihydrolipoyllysine-residue succinyltransferase] S-succinyldihydrolipoyllysine. 2-Oxoglutarate + Thiamin diphosphate <=> 3-Carboxy-1-hydroxypropyl-ThPP + CO2 (R00621, EC 1.2.4.2). Catalysed by 2-oxoglutarate dehydrogenase E1 component: sucA (TM49_11045). Then: 3-Carboxy-1-hydroxypropyl-ThPP + Enzyme N6-(lipoyl)lysine <=> [Dihydrolipoyllysine-residue succinyltransferase] S-succinyldihydrolipoyllysine + Thiamin diphosphate (R03316, EC 1.2.4.2). Catalysed by 2-oxoglutarate dehydrogenase E1 component: sucA. Alternatively: 2-Oxoglutarate + Enzyme N6-(lipoyl)lysine <=> [Dihydrolipoyllysine-residue succinyltransferase] S-succinyldihydrolipoyllysine + CO2 (R01700, EC 1.2.4.2). Catalysed by 2-oxoglutarate dehydrogenase E1 component: sucA.
5) [Dihydrolipoyllysine-residue succinyltransferase] S-succinyldihydrolipoyllysine => Succinyl-CoA + Enzyme N6-(dihydrolipoyl)lysine. Succinyl-CoA + Enzyme N6-(dihydrolipoyl)lysine <=> CoA + [Dihydrolipoyllysine-residue succinyltransferase] S-succinyldihydrolipoyllysine (R02570, EC 2.3.1.61). Catalysed by 2-oxoglutarate dehydrogenase E2 component (dihydrolipoamide succinyltransferase): TM49_11050.
6) Enzyme N6-(dihydrolipoyl)lysine => Enzyme N6-(lipoyl)lysine. Enzyme N6-(dihydrolipoyl)lysine + NAD+ <=> Enzyme N6-(lipoyl)lysine + NADH + H+ (R07618, EC 1.8.1.4). Catalysed by dihydrolipoyl dehydrogenase: TM49_11060, TM49_16585.
7) Succinyl-CoA <=> Succinate. ATP + Succinate + CoA <=> ADP + Orthophosphate + Succinyl-CoA (R00405, EC 6.2.1.5). Catalysed by succinyl-CoA synthetase alpha subunit: TM49_11040; succinyl-CoA synthetase beta subunit: sucC (TM49_11035).
8) Succinate <=> Fumarate. Quinone + Succinate <=> Hydroquinone + Fumarate (R02164, EC 1.3.5.1). Catalysed by succinate dehydrogenase flavoprotein subunit: TM49_11010; succinate dehydrogenase iron-sulfur subunit: TM49_11015; succinate dehydrogenase cytochrome b subunit: TM49_11000; succinate dehydrogenase membrane anchor subunit: TM49_11005.
9) Fumarate <=> (S)-Malate. (S)-Malate <=> Fumarate + H2O (R01082, EC 4.2.1.2). Catalysed by fumarate hydratase, class II: fumC (TM49_17760).
10) (S)-Malate <=> Oxaloacetate. (S)-Malate + NAD+ <=> Oxaloacetate + NADH + H+ (R00342, EC 1.1.1.37). Catalysed by malate dehydrogenase: TM49_11030.

Glycolysis, core module involving three-carbon compounds (module M00002, complete in this genome):
1) Glycerone phosphate <=> D-Glyceraldehyde 3-phosphate. D-Glyceraldehyde 3-phosphate <=> Glycerone phosphate (R01015, EC 5.3.1.1). Catalysed by triosephosphate isomerase (TIM): TM49_14180.
2) D-Glyceraldehyde 3-phosphate <=> 3-Phospho-D-glyceroyl phosphate. D-Glyceraldehyde 3-phosphate + Orthophosphate + NAD+ <=> 3-Phospho-D-glyceroyl phosphate + NADH + H+ (R01061, EC 1.2.1.12). Catalysed by glyceraldehyde 3-phosphate dehydrogenase (phosphorylating): gapA (TM49_12860).
3) 3-Phospho-D-glyceroyl phosphate <=> 3-Phospho-D-glycerate. ATP + 3-Phospho-D-glycerate <=> ADP + 3-Phospho-D-glyceroyl phosphate (R01512, EC 2.7.2.3). Catalysed by phosphoglycerate kinase: pgk (TM49_12845).
4) 3-Phospho-D-glycerate <=> 2-Phospho-D-glycerate. 2-Phospho-D-glycerate <=> 3-Phospho-D-glycerate (R01518, EC 5.4.2.11). Catalysed by 2,3-bisphosphoglycerate-dependent phosphoglycerate mutase: TM49_02555.
5) 2-Phospho-D-glycerate <=> Phosphoenolpyruvate. 2-Phospho-D-glycerate <=> Phosphoenolpyruvate + H2O (R00658, EC 4.2.1.11). Catalysed by enolase 1/2/3: eno (TM49_16635).
6) Phosphoenolpyruvate => Pyruvate. ATP + Pyruvate <=> ADP + Phosphoenolpyruvate (R00200, EC 2.7.1.40). Catalysed by pyruvate kinase: TM49_12755.

Glyoxylate cycle (module M00012, complete in this genome):
1) Acetyl-CoA + Oxaloacetate <=> Citrate. Reaction R00351 (gltA), as in step 1 of module M00009.
2) Citrate => cis-Aconitate. Reaction R01325 (TM49_00575), as in step 2 of module M00009.
3) cis-Aconitate => Isocitrate. Reaction R01900 (TM49_00575), as in step 2 of module M00009.
4) Isocitrate => Glyoxylate. Isocitrate <=> Succinate + Glyoxylate (R00479, EC 4.1.3.1). Catalysed by isocitrate/methylisocitrate lyase: TM49_17905.
5) Acetyl-CoA + Glyoxylate <=> (S)-Malate. (S)-Malate + CoA <=> Acetyl-CoA + H2O + Glyoxylate (R00472, EC 2.3.3.9). Catalysed by malate synthase: TM49_06025.
6) (S)-Malate <=> Oxaloacetate. Reaction R00342 (TM49_11030), as in step 10 of module M00009.

Entner-Doudoroff pathway, glucose-6P => glyceraldehyde-3P + pyruvate (module M00008, complete in this genome):
1) beta-D-Glucose 6-phosphate => D-Glucono-1,5-lactone 6-phosphate. Reaction R02736 (TM49_00200), as in step 1 of module M00004.
2) D-Glucono-1,5-lactone 6-phosphate => 6-Phospho-D-gluconate. Reaction R02035 (TM49_00205), as in step 2 of module M00004.
3) 6-Phospho-D-gluconate => 2-Dehydro-3-deoxy-6-phospho-D-gluconate. 6-Phospho-D-gluconate <=> 2-Dehydro-3-deoxy-6-phospho-D-gluconate + H2O (R02036, EC 4.2.1.12). Catalysed by phosphogluconate dehydratase: TM49_00210.
4) 2-Dehydro-3-deoxy-6-phospho-D-gluconate <=> D-Glyceraldehyde 3-phosphate + Pyruvate (R05605, EC 4.1.2.14). Catalysed by 2-dehydro-3-deoxyphosphogluconate aldolase / (4S)-4-hydroxy-2-oxoglutarate aldolase: TM49_01885.

Glycine cleavage system (module M00621, complete in this genome):
1) Glycine + Lipoylprotein <=> [Protein]-S8-aminomethyldihydrolipoyllysine + CO2 (R03425, EC 1.4.4.2). Catalysed by glycine cleavage system P protein (glycine dehydrogenase): TM49_16005.
2) [Protein]-S8-aminomethyldihydrolipoyllysine + Tetrahydrofolate <=> Dihydrolipoylprotein + 5,10-Methylenetetrahydrofolate + Ammonia (R04125, EC 2.1.2.10). Catalysed by glycine cleavage system T protein (aminomethyltransferase): gcvT (TM49_16015).
3) Dihydrolipoylprotein => Lipoylprotein. Dihydrolipoylprotein + NAD+ <=> Lipoylprotein + NADH + H+ (R03815, EC 1.8.1.4). Catalysed by dihydrolipoyl dehydrogenase: TM49_11060, TM49_16585.
4) From the substrate of step 2: Glycine + Tetrahydrofolate => Ammonia + 5,10-Methylenetetrahydrofolate. Glycine + Tetrahydrofolate + NAD+ <=> 5,10-Methylenetetrahydrofolate + Ammonia + CO2 + NADH + H+ (R01221, EC 1.4.1.27). Catalysed by glycine cleavage system P protein (glycine dehydrogenase): TM49_16005; dihydrolipoyl dehydrogenase: TM49_11060, TM49_16585; glycine cleavage system T protein (aminomethyltransferase): gcvT; glycine cleavage system H protein: TM49_16010.

Serine biosynthesis, glycerate-3P => serine (module M00020, complete in this genome):
1) 3-Phospho-D-glycerate => 3-Phosphonooxypyruvate. 3-Phospho-D-glycerate + NAD+ <=> 3-Phosphonooxypyruvate + NADH + H+ (R01513, EC 1.1.1.95). Catalysed by D-3-phosphoglycerate dehydrogenase / 2-oxoglutarate reductase: TM49_18470.
2) 3-Phosphonooxypyruvate => O-Phospho-L-serine. O-Phospho-L-serine + 2-Oxoglutarate <=> 3-Phosphonooxypyruvate + L-Glutamate (R04173, EC 2.6.1.52). Catalysed by phosphoserine aminotransferase: TM49_18475.
3) O-Phospho-L-serine => L-Serine. O-Phospho-L-serine + H2O <=> L-Serine + Orthophosphate (R00582, EC 3.1.3.3). Catalysed by phosphoserine phosphatase: TM49_15090.

Cysteine biosynthesis, serine => cysteine (module M00021, complete in this genome):
1) L-Serine => O-Acetyl-L-serine. L-Serine + Acetyl-CoA <=> O-Acetyl-L-serine + CoA (R00586, EC 2.3.1.30). Catalysed by serine O-acetyltransferase: TM49_13175.
2) O-Acetyl-L-serine + Hydrogen sulfide => L-Cysteine. O-Acetyl-L-serine + Hydrogen sulfide <=> L-Cysteine + Acetate (R00897, EC 2.5.1.47). Catalysed by cysteine synthase: TM49_08815, TM49_15240.

Phosphate acetyltransferase-acetate kinase pathway, acetyl-CoA => acetate (module M00579, complete in this genome):
1) Acetyl-CoA <=> Acetyl phosphate. Acetyl-CoA + Orthophosphate <=> CoA + Acetyl phosphate (R00230, EC 2.3.1.8). Catalysed by phosphate acetyltransferase: TM49_05730.
2) Acetyl phosphate <=> Acetate. ATP + Acetate <=> ADP + Acetyl phosphate (R00315, EC 2.7.2.1). Catalysed by acetate kinase: TM49_18005.

CAM (Crassulacean acid metabolism), light (module M00169, complete in this genome):
1) (S)-Malate <=> Pyruvate + CO2. (S)-Malate + NADP+ <=> Pyruvate + CO2 + NADPH + H+ (R00216, EC 1.1.1.40). Catalysed by malate dehydrogenase (oxaloacetate-decarboxylating)(NADP+): TM49_08320.
2) Pyruvate => Phosphoenolpyruvate. ATP + Pyruvate + Orthophosphate <=> AMP + Phosphoenolpyruvate + Diphosphate (R00206, EC 2.7.9.1). Catalysed by pyruvate, orthophosphate dikinase: TM49_11660.

Reductive pentose phosphate cycle (Calvin cycle) (module M00165, partly present):
1) CO2 + D-Ribulose 1,5-bisphosphate => 3-Phospho-D-glycerate. Reaction R00024. No gene is listed for this step.
2) 3-Phospho-D-glycerate <=> 3-Phospho-D-glyceroyl phosphate. Reaction R01512 (pgk), as in step 3 of module M00002.
3) 3-Phospho-D-glyceroyl phosphate <=> D-Glyceraldehyde 3-phosphate. Reaction R01061 (gapA), as in step 2 of module M00002.
4) D-Glyceraldehyde 3-phosphate <=> Glycerone phosphate. Reaction R01015 (TM49_14180), as in step 1 of module M00002.
5) D-Glyceraldehyde 3-phosphate + Glycerone phosphate <=> D-Fructose 1,6-bisphosphate. D-Fructose 1,6-bisphosphate <=> Glycerone phosphate + D-Glyceraldehyde 3-phosphate (R01068, EC 4.1.2.13). Catalysed by fructose-bisphosphate aldolase, class II: TM49_11255.
6) D-Fructose 1,6-bisphosphate => D-Fructose 6-phosphate. Reaction R00762. No gene is listed for this step.
7) D-Fructose 6-phosphate + D-Glyceraldehyde 3-phosphate <=> D-Erythrose 4-phosphate + D-Xylulose 5-phosphate. Reaction R01067 (TM49_12865), as in step 8 of module M00004.
8) D-Erythrose 4-phosphate + Glycerone phosphate => Sedoheptulose 1,7-bisphosphate. Sedoheptulose 1,7-bisphosphate <=> Glycerone phosphate + D-Erythrose 4-phosphate (R01829, EC 4.1.2.13). Catalysed by fructose-bisphosphate aldolase, class II: TM49_11255.
9) From the product of step 7: D-Erythrose 4-phosphate + D-Fructose 6-phosphate <=> Sedoheptulose 7-phosphate + D-Glyceraldehyde 3-phosphate. Reaction R08575 (TM49_05095), as in step 7 of module M00004.
10) From the product of step 8: Sedoheptulose 1,7-bisphosphate => Sedoheptulose 7-phosphate. Reaction R01845. No gene is listed for this step.
11) Sedoheptulose 7-phosphate + D-Glyceraldehyde 3-phosphate <=> D-Ribose 5-phosphate + D-Xylulose 5-phosphate. Reaction R01641 (TM49_12865), as in step 6 of module M00004.
12) D-Ribose 5-phosphate <=> D-Ribulose 5-phosphate. Reaction R01056 (TM49_17740), as in step 5 of module M00004.
13) From the product of step 11: D-Xylulose 5-phosphate <=> D-Ribulose 5-phosphate. Reaction R01529 (TM49_14220), as in step 4 of module M00004.
14) D-Ribulose 5-phosphate => D-Ribulose 1,5-bisphosphate. Reaction R01523. No gene is listed for this step.

Further reactions:
* Acetyl-CoA => Malonyl-CoA. ATP + Acetyl-CoA + HCO3- <=> ADP + Orthophosphate + Malonyl-CoA (R00742, EC 6.4.1.2). Catalysed by acetyl-CoA carboxylase, biotin carboxylase subunit: TM49_02780, TM49_12985; acetyl-CoA carboxylase carboxyl transferase subunit alpha: TM49_11905; acetyl-CoA carboxylase biotin carboxyl carrier protein: TM49_02785, TM49_12990.
* Crotonoyl-CoA <=> (S)-3-Hydroxybutanoyl-CoA. (S)-3-Hydroxybutanoyl-CoA <=> Crotonoyl-CoA + H2O (R03026, EC 4.2.1.150). Catalysed by short-chain-enoyl-CoA hydratase: TM49_05315.
* (S)-3-Hydroxybutanoyl-CoA <=> Acetoacetyl-CoA. (S)-3-Hydroxybutanoyl-CoA + NAD+ <=> Acetoacetyl-CoA + NADH + H+ (R01975, EC 1.1.1.35). Catalysed by 3-hydroxyacyl-CoA dehydrogenase: TM49_17860.
* Acetoacetyl-CoA <=> Acetyl-CoA. 2 Acetyl-CoA <=> CoA + Acetoacetyl-CoA (R00238, EC 2.3.1.9). Catalysed by acetyl-CoA C-acetyltransferase: TM49_02000.
* Pyruvate => Oxaloacetate. ATP + Pyruvate + HCO3- <=> ADP + Orthophosphate + Oxaloacetate (R00344, EC 6.4.1.1). Catalysed by pyruvate carboxylase: TM49_04800.
* alpha-D-Glucose => alpha-D-Glucose 6-phosphate. ATP + alpha-D-Glucose <=> ADP + alpha-D-Glucose 6-phosphate (R01786, EC 2.7.1.2). Catalysed by glucokinase: TM49_02440.
* Hydrogen peroxide => Oxygen. 2 Hydrogen peroxide <=> Oxygen + 2 H2O (R00009, EC 1.11.1.6). Catalysed by catalase: TM49_11355, TM49_18860.
* Glycine => L-Serine. 5,10-Methylenetetrahydrofolate + Glycine + H2O <=> Tetrahydrofolate + L-Serine (R00945, EC 2.1.2.1). Catalysed by glycine hydroxymethyltransferase: glyA (TM49_21575).
* D-Glycerate => 2-Phospho-D-glycerate. D-Glycerate + ATP <=> 2-Phospho-D-glycerate + ADP (R08572, EC 2.7.1.165). Catalysed by glycerate 2-kinase: TM49_21050.
* Acetate => Acetyl-CoA. ATP + Acetate + CoA <=> AMP + Diphosphate + Acetyl-CoA (R00235, EC 6.2.1.1). Catalysed by acetyl-CoA synthetase: TM49_04855.
* 10-Formyltetrahydrofolate => 5,10-Methenyltetrahydrofolate. 5,10-Methenyltetrahydrofolate + H2O <=> 10-Formyltetrahydrofolate + H+ (R01655, EC 3.5.4.9). Catalysed by methylenetetrahydrofolate dehydrogenase (NADP+) / methenyltetrahydrofolate cyclohydrolase: TM49_07975.
* 5,10-Methenyltetrahydrofolate => 5,10-Methylenetetrahydrofolate. 5,10-Methylenetetrahydrofolate + NADP+ <=> 5,10-Methenyltetrahydrofolate + NADPH (R01220, EC 1.5.1.5). Catalysed by methylenetetrahydrofolate dehydrogenase (NADP+) / methenyltetrahydrofolate cyclohydrolase: TM49_07975.
* 5,10-Methylenetetrahydrofolate => 5-Methyltetrahydrofolate. 5-Methyltetrahydrofolate + NAD+ <=> 5,10-Methylenetetrahydrofolate + NADH + H+ (R07168, EC 1.5.1.54). Catalysed by methylenetetrahydrofolate reductase (NADH): TM49_15295.
* 3-Oxopropanoate => Acetyl-CoA. 3-Oxopropanoate + CoA + NAD+ <=> Acetyl-CoA + CO2 + NADH + H+ (R00705, EC 1.2.1.18, 1.2.1.27). Catalysed by malonate-semialdehyde dehydrogenase (acetylating) / methylmalonate-semialdehyde dehydrogenase: TM49_19785.
* 3-Oxopropanoate => Acetyl-CoA. 3-Oxopropanoate + CoA + NADP+ <=> Acetyl-CoA + CO2 + NADPH + H+ (R00706, EC 1.2.1.18). Catalysed by malonate-semialdehyde dehydrogenase (acetylating) / methylmalonate-semialdehyde dehydrogenase: TM49_19785.
* 2-Dehydro-3-deoxy-D-gluconate => 2-Dehydro-3-deoxy-6-phospho-D-gluconate. ATP + 2-Dehydro-3-deoxy-D-gluconate <=> ADP + 2-Dehydro-3-deoxy-6-phospho-D-gluconate (R01541, EC 2.7.1.45). Catalysed by 2-dehydro-3-deoxygluconokinase: TM49_09050.
* D-arabino-Hex-3-ulose 6-phosphate <=> D-Fructose 6-phosphate (R05339, EC 5.3.1.27). Catalysed by 6-phospho-3-hexuloisomerase: TM49_19260.
* Oxaloacetate => Phosphoenolpyruvate. ATP + Oxaloacetate <=> ADP + Phosphoenolpyruvate + CO2 (R00341, EC 4.1.1.49). Catalysed by phosphoenolpyruvate carboxykinase (ATP): TM49_06155.
* D-Ribose 5-phosphate <=> 5-Phospho-alpha-D-ribose 1-diphosphate. ATP + D-Ribose 5-phosphate <=> AMP + 5-Phospho-alpha-D-ribose 1-diphosphate (R01049, EC 2.7.6.1). Catalysed by ribose-phosphate pyrophosphokinase: TM49_10440.
* (Z)-But-2-ene-1,2,3-tricarboxylate <=> (2S,3R)-3-Hydroxybutane-1,2,3-tricarboxylate. (2S,3R)-3-Hydroxybutane-1,2,3-tricarboxylate <=> (Z)-But-2-ene-1,2,3-tricarboxylate + H2O (R04425, EC 4.2.1.99). Catalysed by aconitate hydratase A / 2-methylisocitrate dehydratase: TM49_00575.
* Pyruvate => Acetyl-CoA. Pyruvate + CoA + NAD+ <=> Acetyl-CoA + CO2 + NADH + H+ (R00209, EC 1.2.1.104). Catalysed by pyruvate dehydrogenase E1 component subunit alpha: TM49_16610; pyruvate dehydrogenase E1 component subunit beta: TM49_16605; dihydrolipoyl dehydrogenase: TM49_11060, TM49_16585; pyruvate dehydrogenase E2 component (dihydrolipoyllysine-residue acetyltransferase): TM49_16600.
* (S)-3-Hydroxybutanoyl-CoA <=> Acetoacetyl-CoA. (S)-3-Hydroxybutanoyl-CoA + NADP+ <=> Acetoacetyl-CoA + NADPH + H+ (R01976, EC 1.1.1.157). Catalysed by 3-hydroxybutyryl-CoA dehydrogenase: TM49_08785.
* 2-Oxoglutarate => Succinyl-CoA. 2-Oxoglutarate + CoA + NAD+ <=> Succinyl-CoA + CO2 + NADH + H+ (R08549, EC 1.2.1.105). Catalysed by 2-oxoglutarate dehydrogenase E1 component: sucA; dihydrolipoyl dehydrogenase: TM49_11060, TM49_16585; 2-oxoglutarate dehydrogenase E2 component (dihydrolipoamide succinyltransferase): TM49_11050.
* alpha-D-Glucose 6-phosphate <=> beta-D-Fructose 6-phosphate (R02740, EC 5.3.1.9). Catalysed by glucose-6-phosphate isomerase: TM49_05875.
* L-Serine => Ammonia + Pyruvate. L-Serine <=> Pyruvate + Ammonia (R00220, EC 4.3.1.17, 4.3.1.19). Catalysed by L-serine dehydratase: TM49_18355; threonine dehydratase: TM49_13405, TM49_16070.
* Ammonia => Carbamoyl phosphate. ATP + Ammonia + HCO3- <=> ADP + Carbamoyl phosphate + H2O (R00150, EC 2.7.2.2). Catalysed by carbamate kinase: TM49_07220.
* D-Gluconic acid => 6-Phospho-D-gluconate. ATP + D-Gluconic acid <=> ADP + 6-Phospho-D-gluconate (R01737, EC 2.7.1.12). Catalysed by gluconokinase: TM49_08070.
* Formaldehyde => Formate. S-Formylglutathione + H2O <=> Formate + Glutathione (R00527, EC 3.1.2.12). Catalysed by S-formylglutathione hydrolase: TM49_17015.
* Formaldehyde => Formate. S-(Hydroxymethyl)glutathione + NAD+ <=> S-Formylglutathione + NADH + H+ (R06983, EC 1.1.1.284). Catalysed by S-(hydroxymethyl)glutathione dehydrogenase / alcohol dehydrogenase: TM49_17000.
* D-Glucono-1,5-lactone => D-Gluconic acid. D-Glucono-1,5-lactone + H2O <=> D-Gluconic acid (R01519, EC 3.1.1.17). Catalysed by gluconolactonase: TM49_22120.

Modules complete in this genome:
* Serine biosynthesis, glycerate-3P => serine (M00020)
* Cysteine biosynthesis, serine => cysteine (M00021)
* Citrate cycle, first carbon oxidation, oxaloacetate => 2-oxoglutarate (M00010)
* Citrate cycle, second carbon oxidation, 2-oxoglutarate => oxaloacetate (M00011)
* Glyoxylate cycle (M00012)
* Glycolysis, core module involving three-carbon compounds (M00002)
* Pentose phosphate pathway (Pentose phosphate cycle) (M00004)
* PRPP biosynthesis, ribose-5P => PRPP (M00005)
* Pentose phosphate pathway, oxidative phase, glucose-6P => ribulose-5P (M00006)
* Pentose phosphate pathway, non-oxidative phase, fructose-6P => ribose-5P (M00007)
* Entner-Doudoroff pathway, glucose-6P => glyceraldehyde-3P + pyruvate (M00008)
* Citrate cycle (TCA cycle, Krebs cycle) (M00009)
* Glycine cleavage system (M00621)
* Phosphate acetyltransferase-acetate kinase pathway, acetyl-CoA => acetate (M00579)
* Pyruvate oxidation, pyruvate => acetyl-CoA (M00307)
* CAM (Crassulacean acid metabolism), light (M00169)
